One subsystem of iBsu1147 (felipeg210303/GEMcompare), a genome-scale metabolic model of Bacillus subtilis subsp. subtilis str. 168: 6 reactions and 7 genes.
The model file names no subsystems; reactions are grouped by the subsystem or pathway that their identifiers have in BiGG, VMH, KEGG or MetaCyc, so a group may be only a fragment of its pathway.

- ATP + L-Glutamate + Tetrahydrofolate -> ADP + H+ + Orthophosphate + Tetrahydrofolyl-[Glu](2) in the cytosol. Dihydrofolate synthase (EC 6.3.2.12)|Folylpolyglutamate synthase (EC 6.3.2.17), encoded by folC.
- ATP + Formate + Tetrahydrofolate -> 10-Formyltetrahydrofolate + ADP + Orthophosphate in the cytosol. Methenyltetrahydrofolate cyclohydrolase (EC 3.5.4.9)|Methylenetetrahydrofolate dehydrogenase (NADP+) (EC 1.5.1.5), encoded by folD.
- 10-Formyltetrahydrofolate + H2O -> Formate + H+ + Tetrahydrofolate in the cytosol. Formyltetrahydrofolate deformylase (EC 3.5.1.10), encoded by purU.
- Glycine + NAD+ + Tetrahydrofolate -> CO2 + 5,10-Methylenetetrahydrofolate + NADH + NH3 in the cytosol. Glycine dehydrogenase [decarboxylating] (glycine cleavage system P2 protein) (EC 1.4.4.2);Glycine dehydrogenase [decarboxylating] (glycine cleavage system P1 protein) (EC 1.4.4.2)(BSU24560);Aminomethyltransferase (glycine cleavage system T protein) (EC 2.1.2.10)(BSU24570);Glycine cleavage system H protein(BSU32800), encoded by gcvPB and gcvPA and gcvT and gcvH.
- 5,10-Methylenetetrahydrofolate + NADP+ <-> 5,10-Methenyltetrahydrofolate + NADPH in the cytosol. Methenyltetrahydrofolate cyclohydrolase (EC 3.5.4.9)|Methylenetetrahydrofolate dehydrogenase (NADP+) (EC 1.5.1.5), encoded by folD.
- H2O + 5,10-Methenyltetrahydrofolate <-> 10-Formyltetrahydrofolate + H+ in the cytosol. Methenyltetrahydrofolate cyclohydrolase (EC 3.5.4.9)|Methylenetetrahydrofolate dehydrogenase (NADP+) (EC 1.5.1.5), encoded by folD.

Genes: folC, folD, purU, gcvPB, gcvPA, gcvT, gcvH

Subsystem: Folate Metabolism